One subsystem of AGORA2 Streptococcus parasanguinis FW213, a genome-scale metabolic model of Streptococcus parasanguinis FW213, version 2.01: 5 reactions and 7 genes.

reaction | equation | compartment | EC | gene rule | PMID
CMP-N-acetylneuraminate:alpha-N-acetylneuraminyl-2,3-beta-D-galactoside alpha-2,8-N-acetylneuraminyltransferase | CMP-N-acetyl-beta-neuraminate(2-) + alpha-N-acetylneuraminosyl-(2->3)-beta-D-galactosyl-(1->4)-beta-D-glucosylceramide(1-) ⇌ CMP + GD3 + H+ | cytosol | - | SPAF_RS03270 | -
CMP-N-acetylneuraminate:alpha-N-acetylneuraminyl-2,3-beta-D-galactoside alpha-2,8-N-acetylneuraminyltransferase | alpha-N-Acetylneuraminyl-2,3-beta-D-galactosyl-R + CMP-N-acetyl-beta-neuraminate(2-) ⇌ alpha-N-Acetylneuraminyl-2,8-alpha-N-acetylneuraminyl-2,3-beta-D- galactosyl-R + CMP + H+ | cytosol | - | SPAF_RS03270 | -
Acylneuraminyl hydrolase | N-acetylneuraminate + GT1b ⇌ GQ1 + H2O | cytosol | - | SPAF_RS02015 | -
Acylneuraminyl hydrolase | N-acetylneuraminate + D-galactosyl-N-acylsphingosine + H+ ⇌ N-Acetylneuraminyl-Galactosylceramide + H2O | cytosol | - | SPAF_RS02015 | -
D-Galactosyl-N-acetyl-D-galactosaminyl-(N-acetylneuraminyl)-D- galactosyl-D-glucosylceramide galactohydrolase | ganglioside GM1 + H2O ⇌ N-Acetyl-D-galactosaminyl-1,4-beta-N-acetylneuraminyl-2,3-alpha-D- galactosyl-1,4-beta-D-glucosylceramide + D-Galactose | cytosol | - | SPAF_RS00335 or SPAF_RS08720 or SPAF_RS09745 or WP_014714034.1 or WP_014712627.1 | -

Subsystem: N-glycan degradation